AGORA2 Campylobacter jejuni subsp jejuni 81116: Alanine and aspartate metabolism
Organism: Campylobacter jejuni subsp jejuni 81116
9 reactions and 12 genes.

1. Alanine Racemase (ALAR), EC 5.1.1.1
   L-alanine ⇌ D-alanine  (cytosol)
   Genes: 407148.6.850.peg

2. D-alanine--D-alanine ligase (EC 6.3.2.4) (ALAALA)
   2 D-alanine + ATP → ADP + D-Alanyl-D-alanine + H+ + phosphate  (cytosol)

3. N-Acetyl-L-Aspartate Amidohydrolase (NACASPAH), EC 3.5.1.15
   N-acetyl-L-aspartate(2-) + H2O → Acetate + L-aspartate  (cytosol)
   Genes: C8J_RS00595

4. Argininosuccinate Synthase (ARGSS), EC 6.3.4.5
   L-aspartate + ATP + L-citrulline → AMP + N(omega)-(L-Arginino)succinate + H+ + Diphosphate  (cytosol)
   Genes: 407148.6.630_23.peg

5. Argininosuccinate Lyase (ARGSL), EC 4.3.2.1
   N(omega)-(L-Arginino)succinate ⇌ L-arginine + Fumarate  (cytosol)
   Genes: 407148.6.1318_25.peg or 407148.6.22_25.peg or 407148.6.876_26.peg

6. L Aspartate ammonia ligase ADP forming (ASPNH4L)
   L-aspartate + ATP + Ammonium ⇌ ADP + L-asparagine + H+ + phosphate  (cytosol)
   Genes: WP_002831077.1

7. L-Asparagine Amidohydrolase / Cyanoamino Acid Metabolism / Nitrogen Metabolism Ec:3.5.1.1 Ec:3.5.1.38 (r0127)
   L-asparagine + H2O → L-aspartate + Ammonium  (cytosol)
   Genes: 407148.6.28_15.peg

8. L-aspartase (ASPT), EC 4.3.1.1
   L-aspartate → Fumarate + Ammonium  (cytosol)
   Genes: C8J_RS00435 or WP_002854440.1

9. Aspartate Transaminase (ASPTA), EC 2.6.1.1
   2-Oxoglutarate + L-aspartate ⇌ L-glutamate + Oxaloacetate  (cytosol)
   Genes: 407148.6.150.peg or 407148.6.720.peg

Genes: 407148.6.850.peg, 407148.6.1318_25.peg, 407148.6.22_25.peg, 407148.6.876_26.peg, 407148.6.630_23.peg, WP_002831077.1, C8J_RS00435, WP_002854440.1, 407148.6.150.peg, 407148.6.720.peg, C8J_RS00595, 407148.6.28_15.peg